5'-deoxyadenosine degradation II in an organism or community that the file does not name
Subsystem of B_producta (DriesClose/Validation-PaRMMoSaHN), a genome-scale metabolic model of an organism or community that the file does not name. It holds 4 reactions and 1 gene.

1. S-Adenosyl-L-homocysteine homocysteinylribohydrolase (rxn00143_c0), EC 3.2.2.9
   H2O + S-Adenosyl-homocysteine ⇌ Adenine + S-Ribosylhomocysteine  (cytosol)
   Genes: OCPOBL_16615
   KEGG R00194; MetaNetX MNXR95625

2. Methylthioadenosine methylthioribohydrolase (rxn01021_c0), EC 3.2.2.9, 3.2.2.16
   H2O + 5-Methylthioadenosine ⇌ Adenine + 5-Methylthio-D-ribose  (cytosol)
   Genes: OCPOBL_16615
   KEGG R01401; MetaNetX MNXR101744

3. 5'-deoxyadenosine nuclosidase (rxn08013_c0), EC 3.2.2.9
   H2O + 5'-Deoxyadenosine ⇌ Adenine + 5'-deoxyribose  (cytosol)
   Genes: OCPOBL_16615
   MetaNetX MNXR95069

4. 5'-deoxyadenosine nuclosidase (rxn13649_c0), EC 3.2.2.9
   H2O + 5'-Deoxyadenosine ⇌ Adenine + 5-Deoxy-D-ribose  (cytosol)
   Genes: OCPOBL_16615
   MetaNetX MNXR95069